One subsystem of 1623.0 (lanl/friendlyNets), a genome-scale metabolic model of Ligilactobacillus ruminis: 13 reactions and 10 genes.
The model file names no subsystems; reactions are grouped by the subsystem or pathway that their identifiers have in BiGG, VMH, KEGG or MetaCyc, so a group may be only a fragment of its pathway.

1. N-Succinyl-LL-2,6-diaminoheptanedioate amidohydrolase, EC 3.5.1.18
   N-Succinyl-L-2,6-diaminopimelate + H2O ⇌ Succinate + LL-2,6-Diaminopimelate  (cytosol)
   Genes: WP_003692207.1 or WP_003697274.1

2. LL-2,6-Diaminoheptanedioate 2-epimerase, EC 5.1.1.7
   LL-2,6-Diaminopimelate ⇌ meso-2,6-Diaminopimelate  (cytosol)
   Genes: WP_003698681.1

3. UDP-N-acetylmuramoyl-L-alanyl-D-glutamate:(L)-meso-2,6-diaminoheptanedioate gamma-ligase (ADP-forming), EC 6.3.2.13
   UDP-N-acetylmuramoyl-L-alanyl-D-glutamate + ATP + meso-2,6-Diaminopimelate → UDP-N-acetylmuramoyl-L-alanyl-D-gamma-glutamyl-meso-2-6-diaminopimelate + ADP + Phosphate + H+  (cytosol)
   Genes: WP_003698691.1

4. UDP-N-acetylmuramoyl-L-alanyl-D-glutamyl-meso-2,6-diaminoheptanedioate:D-alanyl-D-alanine ligase(ADP-forming), EC 6.3.2.10, 6.3.2.15
   ATP + Ala-Ala + UDP-N-acetylmuramoyl-L-alanyl-D-gamma-glutamyl-meso-2-6-diaminopimelate → ADP + Phosphate + H+ + UDP-N-acetylmuramoyl-L-alanyl-D-glutamyl-6-carboxy-L-lysyl-D-alanyl- D-alanine  (cytosol)
   Genes: WP_003692878.1

5. meso-2,6-diaminoheptanedioate carboxy-lyase (L-lysine-forming), EC 4.1.1.20
   H+ + meso-2,6-Diaminopimelate → L-Lysine + CO2  (cytosol)
   Genes: WP_004563521.1

6. N6-Acetyl-LL-2,6-diaminoheptanedioate amidohydrolase, EC 3.5.1.47
   N-acetyl-LL-2,6-diaminopimelate + H2O ⇌ Acetate + LL-2,6-Diaminopimelate  (cytosol)
   Genes: WP_035158902.1

7. L-aspartate-4-semialdehyde hydro-lyase [adding pyruvate and cyclizing; (2S,4S)-4-hydroxy-2,3,4,5-tetrahydrodipicolinate-forming], EC 4.3.3.7
   Pyruvate + L-Aspartate4-semialdehyde ⇌ (2S,4S)-4-Hydroxy-2,3,4,5-tetrahydrodipicolinate + H2O + H+  (cytosol)
   Genes: WP_003698655.1

8. 2,3,4,5-tetrahydrodipicolinate:NADP+ 4-oxidoreductase
   H2O + NADP + tetrahydrodipicolinate ⇌ NADPH + H+ + (2S,4S)-4-Hydroxy-2,3,4,5-tetrahydrodipicolinate  (cytosol)
   Genes: WP_003693891.1

9. 2,3,4,5-tetrahydrodipicolinate:NAD+ 4-oxidoreductase, EC 1.17.1.8
   H2O + NAD + tetrahydrodipicolinate ⇌ NADH + H+ + (2S,4S)-4-Hydroxy-2,3,4,5-tetrahydrodipicolinate  (cytosol)
   Genes: WP_003693891.1

10. rxn03012, EC 3.5.99.-
   L-2-Amino-6-oxopimelate → H2O + H+ + tetrahydrodipicolinate  (cytosol)

11. Acetyl-CoA:L-2,3,4,5-tetrahydrodipicolinate N2-acetyltransferase, EC 2.3.1.89
   tetrahydrodipicolinate + H2O + Acetyl-CoA → L-2-Acetamido-6-oxopimelate + CoA  (cytosol)
   Genes: WP_003697190.1

12. Acetyl-L,L-diaminopimelate aminotransferase, EC 2.6.1.-
   L-Glutamate + L-2-Acetamido-6-oxopimelate → 2-Oxoglutarate + N-acetyl-LL-2,6-diaminopimelate  (cytosol)

13. 2,3,4,5-Tetrahydrodipicolinate:NADP+ oxidoreductase, EC 1.3.1.26
   NADP + tetrahydrodipicolinate ⇌ NADPH + H+ + Dihydrodipicolinate  (cytosol)
   Genes: WP_003693891.1

Genes: WP_003697190.1, WP_003698681.1, WP_035158902.1, WP_003698691.1, WP_004563521.1, WP_003692878.1, WP_003693891.1, WP_003692207.1, WP_003697274.1, WP_003698655.1

Subsystem: Lysine biosynthesis